1502.338 (emmamglass/PATHGENN): Glycerolipid metabolism
Organism: Clostridium perfringens
13 reactions and 27 genes.
The model file names no subsystems; reactions are grouped by the subsystem or pathway that their identifiers have in BiGG, VMH, KEGG or MetaCyc, so a group may be only a fragment of its pathway.
Identifiers like bce:BC2176 are KEGG genes, often of other species, which seem to stand in for this genome's matching genes.

1. propane-1,3-diol:NAD+ 1-oxidoreductase, EC 1.1.1.202
   1,3-Propanediol + NAD ⇌ NADH + 3-Hydroxypropanal + H+  (cytosol)
   Genes: bce:BC2176 or cpe:CPE0936

2. Monoacylglycerol Acylhydrolase, EC 3.1.1.23, 3.1.1.79
   Glyceride + H2O ⇌ Carboxylic acid + Glycerol + H+  (cytosol)
   Genes: cmp:Cha6605_1617 or prn:BW723_07445 or swa:A284_01020

3. Glycerol Hydro-Lyase (3-Hydroxypropanal-Forming), EC 4.2.1.30
   Glycerol → 3-Hydroxypropanal + H2O  (cytosol)
   Genes: cpe:CPE0931 or cpe:CPE0930 or cpe:CPE0929

4. Glycerol:Nad+ 2-Oxidoreductase, EC 1.1.1.6
   NAD + Glycerol ⇌ NADH + H+ + Glycerone  (cytosol)
   Genes: cpf:CPF_0094

5. ATP:glycerone phosphotransferase, EC 2.7.1.29
   Glycerone + ATP ⇌ ADP + H+ + Glycerone-phosphate  (cytosol)
   Genes: cpf:CPF_0095

6. ATP:glycerol 3-phosphotransferase, EC 2.7.1.30
   ATP + Glycerol ⇌ ADP + H+ + Glycerol-3-phosphate  (cytosol)
   Genes: cpf:CPF_2876

7. Sn-Glycerol-3-Phosphate Phosphohydrolase, EC 3.1.3.21
   Glycerol-3-phosphate + H2O → Glycerol + Phosphate  (cytosol)
   Genes: bcl:ABC0854

8. D-Glyceraldehyde:Nad+ Oxidoreductase, EC 1.2.1.3
   H2O + NAD + D-Glyceraldehyde → Glycerate + NADH + 2 H+  (cytosol)
   Genes: cpf:CPF_2610

9. Digalactosyl-diacylglycerol galactohydrolase, EC 3.2.1.22
   2,3-Di-O-acyl-1-O-(6-O-alpha-D-galactosyl-beta-D-galactosyl)-D- glycerol + H2O ⇌ MGDG + alpha-D-Galactose  (cytosol)
   Genes: cpf:CPF_0491 or gaa:HX109_09720

10. Phosphatidylglycerol:Membrane-Derived-Oligosaccharide-D-Glucose Glycerophosphotransferase, EC 2.7.8.20
   Phosphatidylglycerol + Diglucosyl-diacylglycerol ⇌ Glycerophosphoglycoglycerolipid + 1,2-Diacyl-sn-glycerol  (cytosol)
   Genes: cpr:CPR_0575 or cdy:F3K33_23755 or cpf:CPF_2501 or orn:DV701_17895 or hsc:HVS_15940

11. UDPglucose:1,2-diacylglycerol 3-D-glucosyltransferase, EC 2.4.1.157, 2.4.1.336
   UDP-glucose + 1,2-Diacyl-sn-glycerol ⇌ Glcbeta1->3acyl2Gro + UDP  (cytosol)
   Genes: asb:RATSFB_1116 or cpf:CPF_0710 or pdo:PSDT_1127 or cpr:CPR_2180

12. Diglucosyl diacylglycerol synthase, EC 2.4.1.-, 2.4.1.315
   UDP-glucose + Glcbeta1->3acyl2Gro ⇌ UDP + Diglucosyl-diacylglycerol  (cytosol)
   Genes: asb:RATSFB_1116 or cpf:CPF_0710 or cpr:CPR_2180

13. ATP:1,2-diacylglycerol 3-phosphotransferase, EC 2.7.1.107
   ATP + 1,2-Diacyl-sn-glycerol ⇌ 1,2-diacyl-sn-glycerol 3-phosphate + ADP + H+  (cytosol)
   Genes: cbut:ATN24_04350 or apr:Apre_0330 or cpf:CPF_2274

Genes: cpr:CPR_0575, cdy:F3K33_23755, cpf:CPF_2501, orn:DV701_17895, hsc:HVS_15940, bce:BC2176, cpe:CPE0936, cmp:Cha6605_1617, prn:BW723_07445, swa:A284_01020, asb:RATSFB_1116, cpf:CPF_0710, cpr:CPR_2180, pdo:PSDT_1127, cpf:CPF_0095, cbut:ATN24_04350, apr:Apre_0330, cpf:CPF_2274, cpe:CPE0931, cpe:CPE0930, cpe:CPE0929, cpf:CPF_0094, cpf:CPF_2610, cpf:CPF_2876, bcl:ABC0854, cpf:CPF_0491, gaa:HX109_09720